Cardiolipin Biosynthesis CL(i-14:0/i-14:0/a-17:0/i-12:0) (SMP0062352, PW063304)

Organism: Homo sapiens
Category: Disease

Reactions
1. NADH + Dihydroxyacetone phosphate + Hydrogen Ion => NAD + Glycerol 3-phosphate; catalysed by Glycerol-3-phosphate dehydrogenase [NAD(+)], cytoplasmic (GPD1)
2. Isotetradecanoyl-CoA + Glycerol 3-phosphate => Coenzyme A + LPA(i-14:0/0:0); catalysed by Glycerol-3-phosphate acyltransferase 1, mitochondrial (GPAM)
3. LPA(i-14:0/0:0) + Isotetradecanoyl-CoA => Coenzyme A + PA(i-14:0/i-14:0); catalysed by 1-acyl-sn-glycerol-3-phosphate acyltransferase epsilon (AGPAT5)
4. PA(i-14:0/i-14:0) + Cytidine triphosphate => CDP-DG(i-14:0/i-14:0) + Pyrophosphate; catalysed by Phosphatidate cytidylyltransferase 2 (CDS2); EC 2.7.7.41
5. CDP-DG(i-14:0/i-14:0) + Glycerol 3-phosphate => Cytidine monophosphate + PGP(i-14:0/i-14:0); catalysed by CDP-diacylglycerol--glycerol-3-phosphate 3-phosphatidyltransferase, mitochondrial (PGS1); EC 2.7.8.5
6. PGP(i-14:0/i-14:0) + Water => PG(i-14:0/i-14:0) + Phosphate; catalysed by Phosphatidylglycerophosphatase and protein-tyrosine phosphatase 1 (PTPMT1)
7. PG(i-14:0/i-14:0) + CDP-DG(a-17:0/i-12:0) => Cytidine monophosphate + CL(i-14:0/i-14:0/a-17:0/i-12:0); catalysed by Cardiolipin synthase (CRLS1)

Linked pathways
Glycolysis via Dihydroxyacetone phosphate

Proteins
Phosphatidate cytidylyltransferase 2 (CDS2, O95674); Cardiolipin synthase (CRLS1, Q9UJA2); CDP-diacylglycerol--glycerol-3-phosphate 3-phosphatidyltransferase, mitochondrial (PGS1, Q32NB8); Glycerol-3-phosphate acyltransferase 1, mitochondrial (GPAM, Q9HCL2); Glycerol-3-phosphate dehydrogenase [NAD(+)], cytoplasmic (GPD1, P21695); Phosphatidylglycerophosphatase and protein-tyrosine phosphatase 1 (PTPMT1, Q8WUK0); 1-acyl-sn-glycerol-3-phosphate acyltransferase epsilon (AGPAT5, Q9NUQ2)

Metabolites
CDP-DG(a-17:0/i-12:0); CDP-DG(i-14:0/i-14:0); CL(i-14:0/i-14:0/a-17:0/i-12:0); Coenzyme A; Cytidine monophosphate; Cytidine triphosphate; Dihydroxyacetone phosphate; Glycerol 3-phosphate; Hydrogen Ion; Isotetradecanoyl-CoA; LPA(i-14:0/0:0); NAD; NADH; PA(i-14:0/i-14:0); PG(i-14:0/i-14:0); PGP(i-14:0/i-14:0); Phosphate; Pyrophosphate; Water

Summary
Cardiolipin (CL) is an important component of the inner mitochondrial membrane where it constitutes about 20% of the total lipid composition. It is essential for the optimal function of numerous enzymes that are involved in mitochondrial energy metabolism. (Wikipedia) Cardiolipin biosynthesis occurs mainly in the mitochondria, but there also exists an alternative synthesis route for CDP-diacylglycerol that takes place in the endoplasmic reticulum. This second route may supplement this pathway. All membrane-localized enzymes are coloured dark green in the image. First, dihydroxyacetone phosphate (or glycerone phosphate) from glycolysis is used by the cytosolic enzyme glycerol-3-phosphate dehydrogenase [NAD(+)] to synthesize sn-glycerol 3-phosphate. Second, the mitochondrial outer membrane enzyme glycerol-3-phosphate acyltransferase esterifies an acyl-group to the sn-1 position of sn-glycerol 3-phosphate to form 1-acyl-sn-glycerol 3-phosphate (lysophosphatidic acid or LPA). Third, the enzyme 1-acyl-sn-glycerol-3-phosphate acyltransferase converts LPA into phosphatidic acid (PA or 1,2-diacyl-sn-glycerol 3-phosphate) by esterifying an acyl-group to the sn-2 position of the glycerol backbone. PA is then transferred to the inner mitochondrial membrane to continue cardiolipin synthesis. Fourth, magnesium-dependent phosphatidate cytidylyltransferase catalyzes the conversion of PA into CDP-diacylglycerol. Fifth, CDP-diacylglycerol--glycerol-3-phosphate 3-phosphatidyltransferase synthesizes phosphatidylglycerophosphate (PGP). Sixth, phosphatidylglycerophosphatase and protein-tyrosine phosphatase dephosphorylates PGP to form phosphatidylglycerol (PG). Last, cardiolipin synthase catalyzes the synthesis of cardiolipin by transferring a phosphatidyl group from a second CDP-diacylglycerol to PG. It requires a divalent metal cation cofactor. Newly synthesized cardiolipins undergo remodeling, a process carried out by the enzyme tafazzin. A mutated tafazzin gene disrupts this post-synthetic remodeling and causes Barth syndrome (BTHS), an X-linked human disease (PMID: 16973164). BTHS patients seem to lack acyl specificity and consequently, many potential cardiolipin species can exist (PMID: 16226238).

References
PMID 16678169, PMID 21173190, PMID 22409430, PMID 18238778, PMID 16460752, PMID 24549054, PMID 7772607, PMID 14702039, PMID 17974005